SRR9205943.asm1 (Gibbons-Lab/2021_microbiome_course_data): Transport, Outer Membrane
Organism: an organism or community that the file does not name
41 reactions and 7 genes.
The model file names no subsystems; reactions are grouped by the subsystem or pathway that their identifiers have in BiGG, VMH, KEGG or MetaCyc, so a group may be only a fragment of its pathway.

1. 1,4-alpha-D-glucan transport via diffusion (extracellular to periplasm) irreversible (14GLUCANtexi), EC 2.4.1.161
   1,4-alpha-D-glucan [extracellular space] -> 1,4-alpha-D-glucan [periplasm]

2. 2 5 diketo D gluconate transport via diffusion  extracellular to periplasm (25DKGLCNtex)
   2,5-diketo-D-gluconate [extracellular space] <-> 2,5-diketo-D-gluconate [periplasm]

3. Ketogluconate transport via diffusion  extracellular to periplasm (2DHGLCNtex)
   2-Dehydro-D-gluconate [extracellular space] <-> 2-Dehydro-D-gluconate [periplasm]

4. 4 Oxopentanoate transport via diffusion (4OXPTNtex)
   4 Oxopentanoate [extracellular space] <-> 4 Oxopentanoate [periplasm]

5. Ampicilin transport  extracellular (APCtex)
   Ampicillin [extracellular space] <-> Ampicillin [periplasm]

6. L Carnosine transport via diffusion  extracellular to periplasm (CARNtex)
   L-Carnosine [extracellular space] <-> L-Carnosine [periplasm]

7. Chloramphenicol transport via TolC system (CMtpp)
   Chloramphenicol [periplasm] + H+ [periplasm] -> Chloramphenicol [extracellular space] + H+ [cytosol]
   Genes: k141_193_16 or (k141_37_2 and k141_547_23) or (k141_179_13 and k141_37_2 and k141_547_23)

8. Co transport via diffusion (extracellular to periplasm) (COt_1)
   Carbon monoxide [extracellular space] <-> Carbon monoxide [periplasm]
   Genes: none (spontaneous)

9. Doxorubicin transport via TolC system (DOXRBCNtpp)
   Doxorubicin [periplasm] + H+ [periplasm] -> Doxorubicin [extracellular space] + H+ [cytosol]
   Genes: k141_37_2 and k141_547_23

10. Ferric-dicitrate transport via ton system (extracellular) (FE3DCITtonex)
   Fe(III)dicitrate [extracellular space] + H+ [periplasm] -> Fe(III)dicitrate [periplasm] + H+ [cytosol]
   Genes: k141_751_2

11. Fe-enterobactin transport via ton system (extracellular) (FEENTERtonex)
   Fe-enterobactin [extracellular space] + H+ [periplasm] -> Fe-enterobactin [periplasm] + H+ [cytosol]
   Genes: k141_608_23

12. Fusidic acid transport via TolC system (FUSAtpp)
   Fusidic acid [periplasm] + H+ [periplasm] -> Fusidic acid [extracellular space] + H+ [cytosol]
   Genes: k141_37_2 and k141_547_23

13. Bicarbonate transport via diffusion (extracellular to periplasm) (HCO3tex)
   Bicarbonate [extracellular space] <-> Bicarbonate [periplasm]

14. Heptanoate transport via diffusion  extracellular to periplasm (HPAtexi)
   Heptanoate [extracellular space] -> Heptanoate [periplasm]

15. MaltoseMaltotriose transport via diffusion (extracellular to periplasm) irreversible (MALTtexi)
   Maltose [extracellular space] -> Maltose [periplasm]

16. M xylene  outer membrane porin transport (M_Xylt1)
   M-Xylene [extracellular space] <-> M-Xylene [periplasm]

17. Nitrogen exchange, diffusion (extra-organism to periplasm) (N2tex)
   Nitrogen [extracellular space] <-> Nitrogen [periplasm]

18. Phenylethanol transport difusion (PEALtex)
   Phenylethyl alcohol [extracellular space] <-> Phenylethyl alcohol [periplasm]

19. 1  Phenyldecanoic acid transport via diffusion  extracellular to periplasm (PHEDCAtexi)
   10 Phenyldecanoic acid [extracellular space] -> 10 Phenyldecanoic acid [periplasm]

20. 7 Phenylheptanoic acid transport via diffusion  extracellular to periplasm (PHEHPAtexi)
   7 Phenylheptanoic acid [extracellular space] -> 7 Phenylheptanoic acid [periplasm]

21. 6 Phenylhexanoic transport via diffusion  extracellular to periplasm (PHEHXAtexi)
   6 Phenylhexanoic acid [extracellular space] -> 6 Phenylhexanoic acid [periplasm]

22. 9 Phenylnonanoic acid transport via diffusion  extracellular to periplasm (PHENONAtexi)
   9 Phenylnonanoic acid [extracellular space] -> 9 Phenylnonanoic acid [periplasm]

23. 8 Phenyloctanoic acid transport via diffusion  extracellular to periplasm (PHEOCTAtexi)
   8 Phenyloctanoic acid [extracellular space] -> 8 Phenyloctanoic acid [periplasm]

24. 5 Phenylvaleric acid transport via diffusion  extracellular to periplasm (PHEPTtexi)
   5 phenylvaleric acid [extracellular space] -> 5 phenylvaleric acid [periplasm]

25. Pentanoate transport via diffusion (extracellular to periplasm) (PTAtex)
   Pentanoate [extracellular space] <-> Pentanoate [periplasm]

26. P xylene  outer membrane porin transport (P_Xylt1)
   P-methyltoluene [extracellular space] <-> P-methyltoluene [periplasm]

27. R 3 Hydroxyphenyl acid transport diffusion C100  extracellularperiplasm (RHAP100tex)
   3 Hydroxy 10 phenyldecanoic acid [periplasm] <-> 3 Hydroxy 10 phenyldecanoic acid [extracellular space]

28. R 3 Hydroxyphenyl acid transport diffusion C50  extracellularperiplasm (RHAP50tex)
   3 Hydroxy 5 phenylpentanoic acic [periplasm] <-> 3 Hydroxy 5 phenylpentanoic acic [extracellular space]

29. R 3 Hydroxyphenyl acid transport diffusion C60  extracellularperiplasm (RHAP60tex)
   3 Hydroxy 6 phenylhexanoic acid [periplasm] <-> 3 Hydroxy 6 phenylhexanoic acid [extracellular space]

30. R 3 Hydroxyphenyl acid transport diffusion C70  extracellularperiplasm (RHAP70tex)
   3 Hydroxy 7 phenylheptanoic acid [periplasm] <-> 3 Hydroxy 7 phenylheptanoic acid [extracellular space]

31. R 3 Hydroxyphenyl acid transport diffusion C80  extracellularperiplasm (RHAP80tex)
   3 Hydroxy 8 phenyloctanoic acid [periplasm] <-> 3 Hydroxy 8 phenyloctanoic acid [extracellular space]

32. R 3 Hydroxyphenyl acid transport diffusion C90  extracellularperiplasm (RHAP90tex)
   3 Hydroxy 9 phenylnonanoic acid [periplasm] <-> 3 Hydroxy 9 phenylnonanoic acid [extracellular space]

33. Salmochelin S4 Fe III transport via ton system extracellular (SALCHS4FEtonex)
   H+ [periplasm] + Salmochelin-S4-Fe-III [extracellular space] -> H+ [cytosol] + Salmochelin-S4-Fe-III [periplasm]
   Genes: k141_751_2

34. Siroheme ton dependend transport system  extracellular to periplasm (SHEMEtonex)
   H+ [periplasm] + Siroheme [extracellular space] -> H+ [cytosol] + Siroheme [periplasm]
   Genes: k141_726_3

35. Trinitrotoluene transport via diffusion  extracellular to periplasm  irreversible (TNTtex)
   2 4 6 Trinitrotoluene [extracellular space] -> 2 4 6 Trinitrotoluene [periplasm]

36. Toluene  outer membrane porin transport (TOLtex)
   Toluene [extracellular space] <-> Toluene [periplasm]

37. Tetracycline transport via TolC system (TTRCYCtpp)
   H+ [periplasm] + Tetracycline [periplasm] -> H+ [cytosol] + Tetracycline [extracellular space]
   Genes: k141_193_16 or (k141_37_2 and k141_547_23) or (k141_179_13 and k141_37_2 and k141_547_23)

38. Novobiocin transport via diffusion (extracellular to periplasm) (NOVBCNtex)
   Novobiocin [extracellular space] <-> Novobiocin [periplasm]
   Genes: none (spontaneous)

39. Novobiocin transport via TolC system (NOVBCNtpp)
   H+ [periplasm] + Novobiocin [periplasm] -> H+ [cytosol] + Novobiocin [extracellular space]
   Genes: k141_37_2 and k141_547_23

40. Protoheme transport irreversible out via diffusion (periplasm to extracellular) (PHEMEtiex)
   Protoheme [periplasm] -> Protoheme [extracellular space]

41. Heme ton dependend transport system  extracellular to periplasm (PHEMEtonex)
   H+ [periplasm] + Protoheme [extracellular space] -> H+ [cytosol] + Protoheme [periplasm]
   Genes: k141_726_3